Vitamin A metabolism in Homo sapiens
Subsystem of reconC (resendislab/Modeling_Heterogeneity_Cancer_Metabolism_MICOM), a genome-scale metabolic model of Homo sapiens. It holds 5 reactions and 3 genes.

1. 13-cis-retinoic acid isomerase (RAI3)
   all-trans-retinoate <-> isotretinoin  (cytoplasm)
   Genes: GSTM1 [HGNC:4632] or GSTM1 [HGNC:4632] or GSTP1 [HGNC:4638] or GSTA1 [HGNC:4626]
   Evidence: PMID 1503811, 9677409, 9806904

2. Lecithin retinol acyltransferase (11-cis) (LRAT1)
   phosphatidylcholine + 11-cis-retinol -> 1-lysophosphatidylcholine + fatty acid 11-cis-retinol  (cytoplasm)
   Evidence: PMID 1503811

3. retinyl ester hydrolase (11-cis) (RETH2)
   H2O + fatty acid 11-cis-retinol -> H+ + fatty acid anion + 11-cis-retinol  (cytoplasm)
   Evidence: PMID 1503811

4. Lecithin retinol acyltransferase (9-cis) (LRAT2)
   phosphatidylcholine + all-trans-retinol -> 1-lysophosphatidylcholine + fatty acid 9-cis-retinol  (cytoplasm)
   Evidence: PMID 1503811

5. retinyl ester hydrolase (9-cis) (RETH1)
   H2O + fatty acid 9-cis-retinol -> H+ + fatty acid anion + all-trans-retinol  (cytoplasm)
   Evidence: PMID 1503811

Genes: GSTM1, GSTP1, GSTA1